Serratia_liquefaciens_S45_bc45_testmultiplegenomes (TheMEMOLab/SalmonMicrobialGenomeAtlas_SMGA): Alanine and aspartate metabolism
Organism: Serratia liquefaciens
13 reactions and 26 genes.

- L-alanine + glyoxylate => Glycine + Pyruvate in the cytosol. Alanine glyoxylate aminotransferase (irreversible) (EC 2.6.1.44), encoded by Serratia_liquefaciens_S45_bc45__testmultiplegenomes.RAST.CDS.980 or Serratia_liquefaciens_S45_bc45__testmultiplegenomes.RAST.CDS.981.
- 2-methyl-3-oxopropanoate + L-alanine <=> (S)-3-aminoisobutyric acid + Pyruvate in the cytosol. ala-L[c]:3-oxopropanoate aminotransferase, encoded by Serratia_liquefaciens_S45_bc45__testmultiplegenomes.RAST.CDS.1325.
- L-alanine <=> D-alanine in the cytosol. Alanine Racemase (EC 5.1.1.1), encoded by Serratia_liquefaciens_S45_bc45__testmultiplegenomes.RAST.CDS.4264 or Serratia_liquefaciens_S45_bc45__testmultiplegenomes.RAST.CDS.2409.
- 2 D-alanine + ATP => ADP + D-Alanyl-D-alanine + H+ + phosphate in the cytosol. D-alanine--D-alanine ligase (EC 6.3.2.4), encoded by Serratia_liquefaciens_S45_bc45__testmultiplegenomes.RAST.CDS.455 or Serratia_liquefaciens_S45_bc45__testmultiplegenomes.RAST.CDS.1142.
- D-Alanyl-D-alanine + H2O => 2 D-alanine in the cytosol. D-alanine-D-alanine dipeptidase (EC 3.4.13.22), encoded by Serratia_liquefaciens_S45_bc45__testmultiplegenomes.RAST.CDS.4721.
- threo-3-Hydroxy-L-aspartate <=> Ammonium + Oxaloacetate in the cytosol. threo-3-hydroxy-L-aspartate ammonia-lyase, encoded by Serratia_liquefaciens_S45_bc45__testmultiplegenomes.RAST.CDS.5105.
- 2-Oxoglutarate + L-aspartate <=> L-glutamate + Oxaloacetate in the cytosol. Aspartate Transaminase (EC 2.6.1.1), encoded by Serratia_liquefaciens_S45_bc45__testmultiplegenomes.RAST.CDS.1679 or Serratia_liquefaciens_S45_bc45__testmultiplegenomes.RAST.CDS.2412 or (Serratia_liquefaciens_S45_bc45__testmultiplegenomes.RAST.CDS.5085 or Serratia_liquefaciens_S45_bc45__testmultiplegenomes.RAST.CDS.3925 or Serratia_liquefaciens_S45_bc45__testmultiplegenomes.RAST.CDS.3098 or Serratia_liquefaciens_S45_bc45__testmultiplegenomes.RAST.CDS.453 or Serratia_liquefaciens_S45_bc45__testmultiplegenomes.RAST.CDS.3504 or Serratia_liquefaciens_S45_bc45__testmultiplegenomes.RAST.CDS.3512 or Serratia_liquefaciens_S45_bc45__testmultiplegenomes.RAST.CDS.5496).
- N(omega)-(L-Arginino)succinate <=> L-arginine + Fumarate in the cytosol. Argininosuccinate Lyase (EC 4.3.2.1), encoded by Serratia_liquefaciens_S45_bc45__testmultiplegenomes.RAST.CDS.2077.
- L-aspartate + ATP + L-citrulline => AMP + N(omega)-(L-Arginino)succinate + H+ + Diphosphate in the cytosol. Argininosuccinate Synthase (EC 6.3.4.5), encoded by Serratia_liquefaciens_S45_bc45__testmultiplegenomes.RAST.CDS.2076.
- L-aspartate + ATP + L-glutamine + H2O => AMP + L-asparagine + L-glutamate + H+ + Diphosphate in the cytosol. Asparagine Synthase (Glutamine-Hydrolysing) (EC 6.3.5.4), encoded by Serratia_liquefaciens_S45_bc45__testmultiplegenomes.RAST.CDS.622.
- L-asparagine + H2O => L-aspartate + Ammonium in the cytosol. L-Asparagine Amidohydrolase / Cyanoamino Acid Metabolism / Nitrogen Metabolism Ec:3.5.1.1 Ec:3.5.1.38, encoded by Serratia_liquefaciens_S45_bc45__testmultiplegenomes.RAST.CDS.4293 or (Serratia_liquefaciens_S45_bc45__testmultiplegenomes.RAST.CDS.73 or Serratia_liquefaciens_S45_bc45__testmultiplegenomes.RAST.CDS.4568).
- L-aspartate + ATP + Ammonium => AMP + L-asparagine + H+ + Diphosphate in the cytosol. asparagine synthetase (EC 6.3.1.1, 6.3.5.4), encoded by Serratia_liquefaciens_S45_bc45__testmultiplegenomes.RAST.CDS.1940.
- L-aspartate => Fumarate + Ammonium in the cytosol. L-aspartase (EC 4.3.1.1), encoded by Serratia_liquefaciens_S45_bc45__testmultiplegenomes.RAST.CDS.1584.